Rectum.out.p_ctg.gfa.seq.fa.len.linear.fa.bin.313 (ParkinsonLab/ChickenGIT_modeling): streptomycin biosynthesis
Organism: an organism or community that the file does not name
5 reactions and 2 genes.

1. alpha-D-Glucose 1-phosphate 1,6-phosphomutase, EC 5.4.2.2, 2.7.5.1
   Glucose-1-phosphate ⇌ D-glucose-6-phosphate  (cytosol)
   Genes: Rectum_out_p_ctg_gfa_seq_fa_len_linear_f_713370_714920

2. D-Ribose 1,5-phosphomutase, EC 5.4.2.7, 2.7.5.6
   Ribose 1-phosphate ⇌ ribose-5-phosphate  (cytosol)
   Genes: Rectum_out_p_ctg_gfa_seq_fa_len_linear_f_1415519_1414341 or Rectum_out_p_ctg_gfa_seq_fa_len_linear_f_713370_714920

3. alpha-D-Hexose 1-phosphate 1,6-phosphomutase, EC 5.4.2.2, 2.7.5.1
   alpha-D-Hexose 1-phosphate ⇌ alpha-D-Hexose 6-phosphate  (cytosol)
   Genes: Rectum_out_p_ctg_gfa_seq_fa_len_linear_f_713370_714920

4. alpha-D-glucose 1,6-phosphomutase, EC 5.4.2.2, 2.7.5.1
   Glucose-1-phosphate ⇌ beta-D-Glucose 6-phosphate  (cytosol)
   Genes: Rectum_out_p_ctg_gfa_seq_fa_len_linear_f_713370_714920

5. D-Ribose 1,5-phosphomutase, EC 5.4.2.7, 2.7.5.6
   Ribose 1-phosphate ⇌ alpha-D-Ribose 5-phosphate  (cytosol)
   Genes: Rectum_out_p_ctg_gfa_seq_fa_len_linear_f_1415519_1414341 or Rectum_out_p_ctg_gfa_seq_fa_len_linear_f_713370_714920